iJDZ836_nc12v7 (ModelSEED/ModelSEEDDatabase): GLUCONEO-PWY,FERMENTATION-PWY,PWY-5690,MALATE-ASPARTATE-SHUTTLE-PWY,GLYOXYLATE-BYPASS
Organism: Neurospora crassa OR74A
4 reactions and 2 genes.

- (S)-malate + NAD+ → oxaloacetate + NADH + H+ in the mitochondrial lumen. MALATE-DEH-RXN (EC 1.1.1.37), encoded by tca-15.
- oxaloacetate + NADH + H+ → (S)-malate + NAD+ in the mitochondrial lumen. MALATE-DEH-RXN (EC 1.1.1.37), encoded by tca-15.
- (S)-malate + NAD+ → oxaloacetate + NADH + H+ in the glyoxysome. MALATE-DEH-RXN (EC 1.1.1.37), encoded by tca-16.
- oxaloacetate + NADH + H+ → (S)-malate + NAD+ in the glyoxysome. MALATE-DEH-RXN (EC 1.1.1.37), encoded by tca-16.